Biosynthesis of various alkaloids - Sphingobacterium sp. CZ-2
KEGG pathway sphz00996
Organism: Sphingobacterium sp. CZ-2 (Prokaryotes > Bacteria > Bacteroidota > Sphingobacterium)
Projected from a reference pathway through KEGG orthologs, so not all of it need apply to this organism.
Class: Metabolism > Biosynthesis of other secondary metabolites

[Reactions]
- Feruloyl-CoA => 4-Hydroxy-3-methoxyphenyl-beta-hydroxypropanoyl-CoA. Feruloyl-CoA + H2O <=> 4-Hydroxy-3-methoxyphenyl-beta-hydroxypropanoyl-CoA (R05772, EC 4.1.2.61). Catalysed by feruloyl-CoA hydratase/lyase: E3D81_00020.
- 4-Hydroxy-3-methoxyphenyl-beta-hydroxypropanoyl-CoA <=> 4-Hydroxy-3-methoxy-benzaldehyde + Acetyl-CoA (R05773, EC 4.1.2.61). Catalysed by feruloyl-CoA hydratase/lyase: E3D81_00020.
